Organism: Mus musculus
Category: Metabolic
Propagated by homology from PW026744

Summary
A triglyceride (TG, triacylglycerol, TAG, or triacylglyceride) is an ester derived from glycerol and three fatty acids. Triglycerides are the main constituents of body fat in humans and other animals, as well as vegetable fat. They are also present in the blood to enable the bidirectional transference of adipose fat and blood glucose from the liver, and are a major component of human skin oils. (Wikipedia) De novo biosynthesis of triglycerides is also known as the phosphatidic acid pathway, and it is mainly associated with the liver and adipose tissue. All membrane-localized enzymes are coloured dark green in the image. First, dihydroxyacetone phosphate (or glycerone phosphate) from glycolysis is used by the cytosolic enzyme glycerol-3-phosphate dehydrogenase [NAD(+)] to synthesize sn-glycerol 3-phosphate. Second, the mitochondrial outer membrane enzyme glycerol-3-phosphate acyltransferase esterifies an acyl-group to the sn-1 position of sn-glycerol 3-phosphate to form 1-acyl-sn-glycerol 3-phosphate (lysophosphatidic acid or LPA). The next three steps are localized to the endoplasmic reticulum membrane. The enzyme 1-acyl-sn-glycerol-3-phosphate acyltransferase converts LPA into phosphatidic acid (1,2-diacyl-sn-glycerol 3-phosphate) by esterifying an acyl-group to the sn-2 position of the glycerol backbone. Next, magnesium-dependent phosphatidate phosphatase catalyzes the conversion of phosphatidic acid into diacylglycerol. Last, the enzyme diacylglycerol O-acyltransferase synthesizes triacylglycerol from diacylglycerol and a fatty acyl-CoA.

Proteins
Glycerol-3-phosphate dehydrogenase [NAD(+)], cytoplasmic (Gpd1, P13707); Glycerol-3-phosphate dehydrogenase [NAD(+)], cytoplasmic (Gpd1, Q5DTS5); Glycerol-3-phosphate acyltransferase; 1-acyl-sn-glycerol-3-phosphate acyltransferase

Genes in the diagram
Gpam, Agpat1, Lpin1, Dgat1

Metabolites
Coenzyme A; DG(18:4(6Z,9Z,12Z,15Z)/22:5(4Z,7Z,10Z,13Z,16Z)/0:0); Dihydroxyacetone phosphate; Eicosatetraenoyl-CoA; Glycerol 3-phosphate; Hydrogen Ion; LysoPA(18:4(6Z,9Z,12Z,15Z)/0:0); NAD; NADH; Osbondoyl-CoA; PA(18:4(6Z,9Z,12Z,15Z)/22:5(4Z,7Z,10Z,13Z,16Z)); Phosphate; Stearidonoyl-CoA; TG(18:4(6Z,9Z,12Z,15Z)/22:5(4Z,7Z,10Z,13Z,16Z)/20:4(8Z,11Z,14Z,17Z)); Water

Reactions among these elements
1. Dihydroxyacetone phosphate + NADH => Glycerol 3-phosphate + NAD; enzyme: Glycerol-3-phosphate dehydrogenase [NAD(+)], cytoplasmic (Gpd1)
2. Stearidonoyl-CoA + Glycerol 3-phosphate => Coenzyme A + LysoPA(18:4(6Z,9Z,12Z,15Z)/0:0); enzyme: Glycerol-3-phosphate acyltransferase (Gpam)
3. LysoPA(18:4(6Z,9Z,12Z,15Z)/0:0) + Osbondoyl-CoA => Coenzyme A + PA(18:4(6Z,9Z,12Z,15Z)/22:5(4Z,7Z,10Z,13Z,16Z)); enzyme: 1-Acyl-sn-glycerol-3-phosphate acyltransferase (Agpat2)
4. PA(18:4(6Z,9Z,12Z,15Z)/22:5(4Z,7Z,10Z,13Z,16Z)) + Water => DG(18:4(6Z,9Z,12Z,15Z)/22:5(4Z,7Z,10Z,13Z,16Z)/0:0) + Phosphate; enzyme: Phosphatidate phosphatase (Lpin1)
5. DG(18:4(6Z,9Z,12Z,15Z)/22:5(4Z,7Z,10Z,13Z,16Z)/0:0) + Eicosatetraenoyl-CoA => TG(18:4(6Z,9Z,12Z,15Z)/22:5(4Z,7Z,10Z,13Z,16Z)/20:4(8Z,11Z,14Z,17Z)) + Coenzyme A; enzyme: Diacylglycerol O-acyltransferase

Pathway: De Novo Triacylglycerol Biosynthesis TG(18:4(6Z,9Z,12Z,15Z)/22:5(4Z,7Z,10Z,13Z,16Z)/20:4(8Z,11Z,14Z,17Z)) (PW140524)